Exchange in an organism or community that the file does not name
Subsystem of target_model_Cluster09_nrps_t1pks (kaist-sbml/gem), a genome-scale metabolic model of an organism or community that the file does not name. It holds 205 reactions.

1. S. coelicolor biomass objective function - with 75.7 GAM estimate
   0.008253 magnesium + 0.005085 S-Adenosyl-L-methionine + 0.004952 Calcium + 0.003933 Triacylglycerol (triante-isopentadecanoyl, ante-iso-C15:0) + 0.13226 CTP + 71.6244 H2O + 0.000349 phosphatidylethanolamine (ditetradecanoyl, n-C14:0) + 0.004185 mycothiol (reduced) + 0.13521 L-Phenylalanine + 0.12059 L-Methionine + 0.003306 Protoheme + 0.003536 glycerol teichoic acid (n=25), unlinked, glucose substituted + 0.003614 Triacylglycerol (triante-isoheptadecanoyl, ante-iso-C17:0) + 0.000149 1,2-diisotetradecanoyl-sn-glycerol 3-phosphate + 0.013699 Spermidine + 0.001055 cardiolipin (ante-isotetrapentadecanoyl, ante-iso-C15:0) + 8e-05 phosphatidylinositol (dihexadec-9enoyl, n-C16:1) + 0.55317 Glycine + 0.004614 Triacylglycerol (triisohexadecanoyl, iso-C16:0) + 0.00258 Menaquinol 9 + 0.24831 L-Isoleucine + 0.005397 Riboflavin + 4.2e-05 1,2-dipentadecanoyl-sn-glycerol 3-phosphate + 0.003472 phosphatidylethanolamine (diante-isoheptadecanoyl, ante-iso-C17:0) + 0.001282 bis-molybdopterin guanine dinucleotide + 0.17554 UTP + 0.030136 two disacharide linked murein units, tetrapeptide corsslinked tetrapeptide (A2pm->D-ala) (middle of chain) + 0.011698 [2Fe-2S] iron-sulfur cluster + 0.0002 1,2-dihexadec-9-enoyl-sn-glycerol 3-phosphate + 0.002592 Flavin adenine dinucleotide oxidized + 0.087643 Trehalose + 0.042326 dTTP + 0.00031 phosphatidylinositol (dihexadecanoyl, n-C16:0) + 0.000227 Triacylglycerol (tripentadecanoyl, n-C15:0) + 0.000293 phosphatidylinositol (diante-isopentadecanoyl, ante-iso-C15:0) + 0.000125 phosphatidylinositol (diisoheptadecanoyl, iso-C17:0) + 0.004431 5-Methyltetrahydrofolate + 0.18599 L-Aspartate + 0.00061 cardiolipin (isotetrapentadecanoyl, iso-C15:0) + 0.001238 cardiolipin (isotetrahexadecanoyl, iso-C16:0) + 0.001682 Triacylglycerol (triisoheptadecanoyl, iso-C17:0) + 2.4e-05 Co2+ + 0.000796 Triacylglycerol (triisotetradecanoyl, iso-C14:0) + 0.37332 L-Proline + 0.000778 1,2-dihexadecanoyl-sn-glycerol 3-phosphate + 0.10195 L-Arginine + 0.007428 Fe3+ + 0.004433 phosphatidylethanolamine (diisohexadecanoyl, iso-C16:0) + 0.004952 Chloride + 0.000425 1,2-diisopentadecanoyl-sn-glycerol 3-phosphate + 6.1e-05 cardiolipin (tetrapentadecanoyl, n-C15:0) + 0.004309 10-Formyltetrahydrofolate + 0.012379 Ammonium + 0.08069 L-Cysteine + 0.001116 cardiolipin (tetrahexadecanoyl, n-C16:0) + 0.003062 Nicotinamide adenine dinucleotide - reduced + 0.10035 GTP + 0.21339 L-Serine + 0.000658 Mn2+ + 0.000324 Zinc + 0.166453 UDPgalactose + 0.022527 Putrescine + 6.8e-05 1,2-ditetradecanoyl-sn-glycerol 3-phosphate + 0.003066 Nicotinamide adenine dinucleotide + 0.001026 phosphatidylethanolamine (dihexadec-9enoyl, n-C16:1) + 0.00446 5,10-Methylenetetrahydrofolate + 0.000735 1,2-diante-isopentadecanoyl-sn-glycerol 3-phosphate + 0.083227 UDP-N-acetyl-D-glucosamine + 0.004581 5,6,7,8-Tetrahydrofolate + 0.002236 Siroheme + 0.000764 phosphatidylethanolamine (diisotetradecanoyl, iso-C14:0) + 0.016297 dGTP + 1.7e-05 phosphatidylinositol (dipentadecanoyl, n-C15:0) + 5.9e-05 phosphatidylinositol (diisotetradecanoyl, iso-C14:0) + 0.1418 L-Glutamine + 0.03275 L-Tryptophan + 0.000676 1,2-diante-isoheptadecanoyl-sn-glycerol 3-phosphate + 75.8105 ATP + 0.000863 1,2-diisohexadecanoyl-sn-glycerol 3-phosphate + 0.004126 Sulfate + 0.003997 phosphatidylethanolamine (dihexadecanoyl, n-C16:0) + 0.002198 Undecaprenyl diphosphate + 0.0708 L-Lysine + 0.042326 dCTP + 0.000169 phosphatidylinositol (diisopentadecanoyl, iso-C15:0) + 0.00416 Triacylglycerol (trihexadecanoyl, n-C16:0) + 0.07991 L-Histidine + 0.000307 nickel + 0.02984 two linked disacharide tetrapeptide murein units (uncrosslinked, middle of chain) + 0.18343 L-Asparagine + 0.000213 cardiolipin (isotetratetradecanoyl, iso-C14:0) + 7e-06 Molybdate + 0.000674 Cu2+ + 0.009842 Spermine + 0.26691 L-Threonine + 0.003536 glycerol teichoic acid (n=25), unlinked, unsubstituted + 0.154187 Glycogen + 0.00235 molybdopterin guanine dinucleotide + 0.000269 phosphatidylinositol (diante-isoheptadecanoyl, ante-iso-C17:0) + 0.003778 phosphatidylethanolamine (diante-isopentadecanoyl, ante-iso-C15:0) + 0.000451 cardiolipin (isotetraheptadecanoyl, iso-C17:0) + 0.002184 phosphatidylethanolamine (diisopentadecanoyl, iso-C15:0) + 0.003536 glycerol teichoic acid (n=25), unlinked, D-ala substituted + 0.002387 Heme A + 0.005849 [4Fe-4S] iron-sulfur cluster + 0.18569 potassium + 0.002273 Triacylglycerol (triisopentadecanoyl, iso-C15:0) + 0.00274 Nicotinamide adenine dinucleotide phosphate - reduced + 0.016297 dATP + 0.000314 1,2-diisoheptadecanoyl-sn-glycerol 3-phosphate + 0.000364 Triacylglycerol (tritetradecanoyl, n-C14:0) + 0.001616 phosphatidylethanolamine (diisoheptadecanoyl, iso-C17:0) + 0.001286 Adenosylcobalamin + 0.002427 Heme O + 0.60978 L-Alanine + 0.000344 phosphatidylinositol (diisohexadecanoyl, iso-C16:0) + 0.00481 Thiamine diphosphate + 0.25085 L-Glutamate + 0.008349 Biotin + 9.8e-05 cardiolipin (tetratetradecanoyl, n-C14:0) + 0.000218 phosphatidylethanolamine (dipentadecanoyl, n-C15:0) + 0.002744 Nicotinamide adenine dinucleotide phosphate + 0.00266 Coenzyme A + 0.13981 L-Leucine + 0.06539 L-Tyrosine + 0.019494 1,5-Diaminopentane + 0.010787 lipoate (protein bound) + 2.7e-05 phosphatidylinositol (ditetradecanoyl, n-C14:0) + 0.008287 Pyridoxal 5'-phosphate + 0.22152 L-Valine + 0.006388 Fe2+ + 0.001068 Triacylglycerol (trihexadec-9-enoyl, n-C16:1) + 0.00097 cardiolipin (ante-isotetraheptadecanoyl, ante-iso-C17:0) + 0.000287 cardiolipin (tetrahexadec-9-enoyl, n-C16:1) → 76.5855 H+ + 0.24968 UDP + 75.7 ADP + 0.635847 Diphosphate + 75.7 Phosphate  (cytoplasm)

2. Sink needed to allow p-Cresol to leave system
   p-Cresol + p-Cresol →  (cytoplasm)

3. Sink needed to allow 5'-deoxyribose to leave system
   5'-deoxyribose + 5'-deoxyribose →  (cytoplasm)

4. Sink needed to allow S-Adenosyl-4-methylthio-2-oxobutanoate to leave system
   S-Adenosyl-4-methylthio-2-oxobutanoate + S-Adenosyl-4-methylthio-2-oxobutanoate →  (cytoplasm)

5. Sink needed to allow dialuric acid to leave system
   Dialuric acid + Dialuric acid →  (cytoplasm)

6. 1,4-alpha-D-glucan exchange
   1,4-alpha-D-glucan + 1,4-alpha-D-glucan →  (extracellular)

7. 1,5-Diaminopentane exchange
   1,5-Diaminopentane + 1,5-Diaminopentane →  (extracellular)

8. 1-alpha-D-Galactosyl-myo-inositol exchange
   1-alpha-D-Galactosyl-myo-inositol + 1-alpha-D-Galactosyl-myo-inositol →  (extracellular)

9. 2',3'-Cyclic AMP exchange
   2',3'-Cyclic AMP + 2',3'-Cyclic AMP →  (extracellular)

10. 2',3'-Cyclic CMP exchange
   2',3'-Cyclic CMP + 2',3'-Cyclic CMP →  (extracellular)

11. 2',3'-Cyclic GMP exchange
   2',3'-Cyclic GMP + 2',3'-Cyclic GMP →  (extracellular)

12. 2',3'-Cyclic UMP exchange
   2',3'-Cyclic UMP + 2',3'-Cyclic UMP →  (extracellular)

13. meso-2,6-Diaminoheptanedioate exchange
   meso-2,6-Diaminoheptanedioate + meso-2,6-Diaminoheptanedioate →  (extracellular)

14. 2-Dehydro-3-deoxy-D-gluconate exchange
   2-Dehydro-3-deoxy-D-gluconate + 2-Dehydro-3-deoxy-D-gluconate →  (extracellular)

15. 3'-AMP exchange
   3'-AMP + 3'-AMP →  (extracellular)

16. 3'-cmp exchange
   3'-cmp + 3'-cmp →  (extracellular)

17. 3'-GMP exchange
   3'-GMP + 3'-GMP →  (extracellular)

18. 3'-UMP exchange
   3'-UMP + 3'-UMP →  (extracellular)

19. 4-Aminobutanoate exchange
   4-Aminobutanoate + 4-Aminobutanoate →  (extracellular)

20. 5-Dehydro-D-gluconate exchange
   5-Dehydro-D-gluconate + 5-Dehydro-D-gluconate →  (extracellular)

21. 5-Methylthio-D-ribose exchange
   5-Methylthio-D-ribose + 5-Methylthio-D-ribose →  (extracellular)

22. D-arabinitol transport via ABC system
   D-Arabinitol + D-Arabinitol →  (extracellular)

23. Acetate exchange
   Acetate + Acetate →  (extracellular)

24. Acetaldehyde exchange
   Acetaldehyde + Acetaldehyde →  (extracellular)

25. N-Acetyl-D-glucosamine exchange
   N-Acetyl-D-glucosamine + N-Acetyl-D-glucosamine →  (extracellular)

26. O-Acetyl-L-serine exchange
   O-Acetyl-L-serine + O-Acetyl-L-serine →  (extracellular)

27. Adenine exchange
   Adenine + Adenine →  (extracellular)

28. Adenosine exchange
   Adenosine + Adenosine →  (extracellular)

29. Agmatine exchange
   Agmatine + Agmatine →  (extracellular)

30. 2-Oxoglutarate exchange
   2-Oxoglutarate + 2-Oxoglutarate →  (extracellular)

31. D-Alanyl-D-alanine exchange
   D-Alanyl-D-alanine + D-Alanyl-D-alanine →  (extracellular)

32. beta-Alanine exchange
   beta-Alanine + beta-Alanine →  (extracellular)

33. D-Alanine exchange
   D-Alanine + D-Alanine →  (extracellular)

34. L-Alanine exchange
   L-Alanine + L-Alanine →  (extracellular)

35. Allantoin exchange
   Allantoin + Allantoin →  (extracellular)

36. AMP exchange
   AMP + AMP →  (extracellular)

37. L-Arabinose exchange
   L-Arabinose + L-Arabinose →  (extracellular)

38. L-Arginine exchange
   L-Arginine + L-Arginine →  (extracellular)

39. L-Asparagine exchange
   L-Asparagine + L-Asparagine →  (extracellular)

40. arsenite exchange
   arsenite + arsenite →  (extracellular)

41. L-Aspartate exchange
   L-Aspartate + L-Aspartate →  (extracellular)

42. (R)-3-Hydroxybutanoate exchange
   (R)-3-Hydroxybutanoate + (R)-3-Hydroxybutanoate →  (extracellular)

43. Biotin exchange
   Biotin + Biotin →  (extracellular)

44. Calcium exchange
   Calcium + Calcium ⇌  (extracellular)

45. Cobinamide exchange
   Cobinamide + Cobinamide →  (extracellular)

46. Cob(I)alamin exchange
   Cob(I)alamin + Cob(I)alamin →  (extracellular)

47. Cadmium exchange
   Cadmium + Cadmium →  (extracellular)

48. calcium-dependent antibiotics 2b exchange
   calcium-dependent antibiotics 2b + calcium-dependent antibiotics 2b →  (extracellular)

49. cellobiose exchange
   Cellobiose + Cellobiose →  (extracellular)

50. Choline exchange
   Choline + Choline →  (extracellular)

51. chitobiose exchange
   N,N'-diacetylchitobiose + N,N'-diacetylchitobiose →  (extracellular)

52. Citrate exchange
   Citrate + Citrate →  (extracellular)

53. Chloride exchange
   Chloride + Chloride ⇌  (extracellular)

54. CMP exchange
   CMP + CMP →  (extracellular)

55. CO2 exchange
   CO2 + CO2 ⇌  (extracellular)

56. Co2+ exchange
   Co2+ + Co2+ ⇌  (extracellular)

57. coelichelin exchange
   Coelichelin (unloaded) + Coelichelin (unloaded) →  (extracellular)

58. Cytosine exchange
   Cytosine + Cytosine →  (extracellular)

59. Cu+ exchange
   Cu+ + Cu+ →  (extracellular)

60. Cu2+ exchange
   Cu2+ + Cu2+ ⇌  (extracellular)

61. L-Cysteine exchange
   L-Cysteine + L-Cysteine →  (extracellular)

62. Cytidine exchange
   Cytidine + Cytidine →  (extracellular)

63. Deoxyadenosine exchange
   Deoxyadenosine + Deoxyadenosine →  (extracellular)

64. dAMP exchange
   dAMP + dAMP →  (extracellular)

65. dCMP exchange
   dCMP + dCMP →  (extracellular)

66. Deoxycytidine exchange
   Deoxycytidine + Deoxycytidine →  (extracellular)

67. desferrioxamine B exchange
   Ferrioxamine B (unloaded) + Ferrioxamine B (unloaded) →  (extracellular)

68. desferrioxamine E exchange
   Ferrioxamine E (unloaded) + Ferrioxamine E (unloaded) →  (extracellular)

69. dGMP exchange
   dGMP + dGMP →  (extracellular)

70. Deoxyguanosine exchange
   Deoxyguanosine + Deoxyguanosine →  (extracellular)

71. Dihydroxyacetone exchange
   Dihydroxyacetone + Dihydroxyacetone →  (extracellular)

72. dIMP exchange
   dIMP + dIMP →  (extracellular)

73. Deoxyinosine exchange
   Deoxyinosine + Deoxyinosine →  (extracellular)

74. Deoxyribose exchange
   Deoxyribose + Deoxyribose →  (extracellular)

75. dTMP exchange
   dTMP + dTMP →  (extracellular)

76. dUMP exchange
   dUMP + dUMP →  (extracellular)

77. Deoxyuridine exchange
   Deoxyuridine + Deoxyuridine →  (extracellular)

78. epimelibiose exchange
   Epimelibiose + Epimelibiose →  (extracellular)

79. Ethanolamine exchange
   Ethanolamine + Ethanolamine →  (extracellular)

80. Ethanol exchange
   Ethanol + Ethanol →  (extracellular)

81. Formaldehyde exchange
   Formaldehyde + Formaldehyde →  (extracellular)

82. Fe2+ exchange
   Fe2+ + Fe2+ ⇌  (extracellular)

83. Fe3+ exchange
   Fe3+ + Fe3+ ⇌  (extracellular)

84. ferricoelichelin exchange
   Ferricoelichelin + Ferricoelichelin →  (extracellular)

85. ferrioxamine B exchange
   Ferrioxamine B + Ferrioxamine B →  (extracellular)

86. ferrioxamine E exchange
   Ferrioxamine E + Ferrioxamine E →  (extracellular)

87. Formate exchange
   Formate + Formate →  (extracellular)

88. D-Fructose exchange
   D-Fructose + D-Fructose →  (extracellular)

89. Fumarate exchange
   Fumarate + Fumarate →  (extracellular)

90. sn-Glycero-3-phosphocholine exchange
   sn-Glycero-3-phosphocholine + sn-Glycero-3-phosphocholine →  (extracellular)

91. sn-Glycero-3-phosphoethanolamine exchange
   sn-Glycero-3-phosphoethanolamine + sn-Glycero-3-phosphoethanolamine →  (extracellular)

92. Glycerophosphoglycerol exchange
   Glycerophosphoglycerol + Glycerophosphoglycerol →  (extracellular)

93. sn-Glycero-3-phospho-1-inositol exchange
   sn-Glycero-3-phospho-1-inositol + sn-Glycero-3-phospho-1-inositol →  (extracellular)

94. Glycerophosphoserine exchange
   Glycerophosphoserine + Glycerophosphoserine →  (extracellular)

95. gamma-actinorhodin exchange
   gamma-actinorhodin + gamma-actinorhodin →  (extracellular)

96. D-Galactose exchange
   D-Galactose + D-Galactose →  (extracellular)

97. D-Galactonate exchange
   D-Galactonate + D-Galactonate →  (extracellular)

98. galactosylglycerol exchange
   Galactosylglycerol + Galactosylglycerol →  (extracellular)

99. D-Glucose exchange
   D-Glucose + D-Glucose ⇌  (extracellular)

100. D-Gluconate exchange
   D-Gluconate + D-Gluconate →  (extracellular)

101. D-Glucarate exchange
   D-Glucarate + D-Glucarate →  (extracellular)

102. L-Glutamine exchange
   L-Glutamine + L-Glutamine →  (extracellular)

103. L-Glutamate exchange
   L-Glutamate + L-Glutamate →  (extracellular)

104. Glycine exchange
   Glycine + Glycine →  (extracellular)

105. D-Glyceraldehyde exchange
   D-Glyceraldehyde + D-Glyceraldehyde →  (extracellular)

106. Glycine betaine exchange
   Glycine betaine + Glycine betaine →  (extracellular)

107. Glycerol exchange
   Glycerol + Glycerol →  (extracellular)

108. Glycerol 3-phosphate exchange
   Glycerol 3-phosphate + Glycerol 3-phosphate →  (extracellular)

109. Glycolate exchange
   Glycolate + Glycolate →  (extracellular)

110. (R)-Glycerate exchange
   (R)-Glycerate + (R)-Glycerate →  (extracellular)

111. GMP exchange
   GMP + GMP →  (extracellular)

112. Guanosine exchange
   Guanosine + Guanosine →  (extracellular)

113. Guanine exchange
   Guanine + Guanine →  (extracellular)

114. H+ exchange
   H+ + H+ ⇌  (extracellular)

115. H2O exchange
   H2O + H2O ⇌  (extracellular)

116. Hydrogen peroxide exchange
   Hydrogen peroxide + Hydrogen peroxide →  (extracellular)

117. Hydrogen sulfide exchange
   Hydrogen sulfide + Hydrogen sulfide →  (extracellular)

118. L-Histidine exchange
   L-Histidine + L-Histidine →  (extracellular)

119. L-Homoserine exchange
   L-Homoserine + L-Homoserine →  (extracellular)

120. L-Idonate exchange
   L-Idonate + L-Idonate →  (extracellular)

121. L-Isoleucine exchange
   L-Isoleucine + L-Isoleucine →  (extracellular)

122. IMP exchange
   IMP + IMP →  (extracellular)

123. Indole exchange
   Indole + Indole →  (extracellular)

124. myo-Inositol exchange
   myo-Inositol + myo-Inositol →  (extracellular)

125. Inosine exchange
   Inosine + Inosine →  (extracellular)

126. K+ exchange
   potassium + potassium ⇌  (extracellular)

127. D-lactate exchange
   D-Lactate + D-Lactate →  (extracellular)

128. L-Lactate exchange
   L-Lactate + L-Lactate →  (extracellular)

129. L-alanine-D-glutamate exchange
   L-alanine-D-glutamate + L-alanine-D-glutamate →  (extracellular)

130. Lactose exchange
   Lactose + Lactose →  (extracellular)

131. L-Leucine exchange
   L-Leucine + L-Leucine →  (extracellular)

132. Lipoate exchange
   Lipoate + Lipoate →  (extracellular)

133. L-Lysine exchange
   L-Lysine + L-Lysine →  (extracellular)

134. L-Lyxose exchange
   L-Lyxose + L-Lyxose →  (extracellular)

135. L-Malate exchange
   L-Malate + L-Malate →  (extracellular)

136. Maltose exchange
   Maltose + Maltose →  (extracellular)

137. Maltoheptaose exchange
   Maltoheptaose + Maltoheptaose →  (extracellular)

138. Maltohexaose exchange
   Maltohexaose + Maltohexaose →  (extracellular)

139. Maltopentaose exchange
   Maltopentaose + Maltopentaose →  (extracellular)

140. Maltotriose exchange
   Maltotriose + Maltotriose →  (extracellular)

141. Maltotetraose exchange
   Maltotetraose + Maltotetraose →  (extracellular)

142. D-Mannose exchange
   D-Mannose + D-Mannose →  (extracellular)

143. Melibiose exchange
   Melibiose + Melibiose →  (extracellular)

144. melibiitol exchange
   Melibiitol + Melibiitol →  (extracellular)

145. methanol exchange
   Methanol + Methanol →  (extracellular)

146. L-Methionine exchange
   L-Methionine + L-Methionine →  (extracellular)

147. Mg exchange
   magnesium + magnesium ⇌  (extracellular)

148. Mn2+ exchange
   Mn2+ + Mn2+ ⇌  (extracellular)

149. D-Mannitol exchange
   D-Mannitol + D-Mannitol →  (extracellular)

150. Molybdate exchange
   Molybdate + Molybdate ⇌  (extracellular)

151. Nitrous oxide exchange
   Nitrous oxide + Nitrous oxide →  (extracellular)

152. Sodium exchange
   Sodium + Sodium ⇌  (extracellular)

153. Nicotinate exchange
   Nicotinate + Nicotinate →  (extracellular)

154. Ammonia exchange
   Ammonium + Ammonium ⇌  (extracellular)

155. Ni2+ exchange
   nickel + nickel ⇌  (extracellular)

156. NMN exchange
   NMN + NMN →  (extracellular)

157. Nitric oxide exchange
   Nitric oxide + Nitric oxide →  (extracellular)

158. Nitrite exchange
   Nitrite + Nitrite →  (extracellular)

159. Nitrate exchange
   Nitrate + Nitrate →  (extracellular)

160. O2 exchange
   O2 + O2 ⇌  (extracellular)

161. Ornithine exchange
   Ornithine + Ornithine →  (extracellular)

162. Orotate exchange
   Orotate + Orotate →  (extracellular)

163. Phenylacetaldehyde exchange
   Phenylacetaldehyde + Phenylacetaldehyde →  (extracellular)

164. L-Phenylalanine exchange
   L-Phenylalanine + L-Phenylalanine →  (extracellular)

165. Phosphate exchange
   Phosphate + Phosphate ⇌  (extracellular)

166. (R)-Pantothenate exchange
   (R)-Pantothenate + (R)-Pantothenate →  (extracellular)

167. Propionate exchange
   Propionate (n-C3:0) + Propionate (n-C3:0) →  (extracellular)

168. L-Proline exchange
   L-Proline + L-Proline →  (extracellular)

169. Putrescine exchange
   Putrescine + Putrescine →  (extracellular)

170. Pyridoxamine exchange
   Pyridoxamine + Pyridoxamine →  (extracellular)

171. Pyridoxal exchange
   Pyridoxal + Pyridoxal →  (extracellular)

172. Pyridoxine exchange
   Pyridoxine + Pyridoxine →  (extracellular)

173. Pyruvate exchange
   Pyruvate + Pyruvate →  (extracellular)

174. raffinose exchange
   Raffinose + Raffinose →  (extracellular)

175. D-Ribose exchange
   D-Ribose + D-Ribose →  (extracellular)

176. L-Rhamnose exchange
   L-Rhamnose + L-Rhamnose →  (extracellular)

177. Salicin exchange
   Salicin + Salicin →  (extracellular)

178. D-Sorbitol exchange
   D-Sorbitol + D-Sorbitol →  (extracellular)

179. L-Serine exchange
   L-Serine + L-Serine →  (extracellular)

180. Shikimate exchange
   Shikimate + Shikimate →  (extracellular)

181. Sulfate exchange
   Sulfate + Sulfate ⇌  (extracellular)

182. Spermidine exchange
   Spermidine + Spermidine →  (extracellular)

183. Succinate exchange
   Succinate + Succinate →  (extracellular)

184. D-tartrate exchange
   D-tartrate + D-tartrate →  (extracellular)

185. Taurine exchange
   Taurine + Taurine →  (extracellular)

186. Thiamin exchange
   Thiamin + Thiamin →  (extracellular)

187. L-Threonine exchange
   L-Threonine + L-Threonine →  (extracellular)

188. Thymine exchange
   Thymine + Thymine →  (extracellular)

189. Thymidine exchange
   Thymidine + Thymidine →  (extracellular)

190. Trehalose exchange
   Trehalose + Trehalose →  (extracellular)

191. L-Tryptophan exchange
   L-Tryptophan + L-Tryptophan →  (extracellular)

192. tungstate exchange
   tungstate + tungstate ⇌  (extracellular)

193. L-Tyrosine exchange
   L-Tyrosine + L-Tyrosine →  (extracellular)

194. UMP exchange
   UMP + UMP →  (extracellular)

195. Uracil exchange
   Uracil + Uracil →  (extracellular)

196. Urea exchange
   Urea + Urea →  (extracellular)

197. Uridine exchange
   Uridine + Uridine →  (extracellular)

198. L-Valine exchange
   L-Valine + L-Valine →  (extracellular)

199. Vanillate exchange
   Vanillate + Vanillate →  (extracellular)

200. Xanthine exchange
   Xanthine + Xanthine →  (extracellular)

201. Xanthosine 5'-phosphate exchange
   Xanthosine 5'-phosphate + Xanthosine 5'-phosphate →  (extracellular)

202. Xanthosine exchange
   Xanthosine + Xanthosine →  (extracellular)

203. D-Xylose exchange
   D-Xylose + D-Xylose →  (extracellular)

204. Xylitol exchange
   Xylitol + Xylitol →  (extracellular)

205. Zinc exchange
   Zinc + Zinc ⇌  (extracellular)